Lipopolysaccharide Biosynthesis / Recycling in Prevotella histicola JCM 15637 DNF00424
Subsystem of EMBL GEMs Prevotella histicola JCM 15637 DNF00424, a genome-scale metabolic model of Prevotella histicola JCM 15637 DNF00424. It holds 20 reactions and 15 genes.
The model file names no subsystems; reactions are grouped by the subsystem or pathway that their identifiers have in BiGG, VMH, KEGG or MetaCyc, so a group may be only a fragment of its pathway.

reaction | equation | compartment | EC | gene rule | PMID
3-deoxy -D-manno-octulosonic -acid 8-phosphate synthase | D-Arabinose 5-phosphate + H2O + Phosphoenolpyruvate -> 3-Deoxy-D-manno-octulosonate 8-phosphate + Phosphate | cytosol | 2.5.1.55 | kdsA [WP_025790600_1] | -
3-deoxy-manno-octulosonate-8-phosphatase | H2O + 3-Deoxy-D-manno-octulosonate 8-phosphate -> 3-Deoxy-D-manno-2-octulosonate + Phosphate | cytosol | 3.1.3.45 | ACZ48L_RS01785 [WP_025790398_1] | -
3-deoxy-manno-octulosonate cytidylyltransferase | CTP + 3-Deoxy-D-manno-2-octulosonate -> CMP-3-deoxy-D-manno-octulosonate + Diphosphate | cytosol | 2.7.7.38 | kdsB [WP_008822529_1] | -
3-deoxy-D-manno-octulosonic acid transferase | CMP-3-deoxy-D-manno-octulosonate + 2,3,2'3'-Tetrakis(beta-hydroxymyristoyl)-D-glucosaminyl-1,6-beta-D-glucosamine 1,4'-bisphosphate -> CMP + H+ + KDO-lipid IV(A) | cytosol | 2.4.99.12 | ACZ48L_RS07650 [WP_025791932_1] | -
3-deoxy-D-manno-octulosonic acid transferase | CMP-3-deoxy-D-manno-octulosonate + KDO-lipid IV(A) -> CMP + H+ + KDO(2)-lipid IV(A) | cytosol | 2.4.99.13 | ACZ48L_RS07650 [WP_025791932_1] | -
Endotoxin Synthesis (lauroyl transferase) | Dodecanoyl-ACP (n-C12:0ACP) + KDO(2)-lipid IV(A) -> Acyl carrier protein + KDO(2)-lipid IV(A) with laurate | cytosol | 2.3.1.241 | - | -
UDP-N-acetylglucosamine acyltransferase | (R)-3-Hydroxytetradecanoyl-[acyl-carrier protein] + UDP-N-acetyl-D-glucosamine <-> Acyl carrier protein + UDP-3-O-(3-hydroxytetradecanoyl)-N-acetylglucosamine | cytosol | 2.3.1.129 | lpxA [WP_008823239_1] or lpxA [WP_025792075_1] or (ACZ48L_RS06095 [WP_004383083_1] and lpxA [WP_008823239_1]) | -
UDP-3-O-acetylglucosamine deacetylase | H2O + UDP-3-O-(3-hydroxytetradecanoyl)-N-acetylglucosamine -> Acetate + UDP-3-O-(3-hydroxytetradecanoyl)-D-glucosamine | cytosol | 3.5.1.108 | ACZ48L_RS09845 [WP_025790673_1] | -
UDP-3-O-(3-hydroxymyristoyl)glucosamine acyltransferase | (R)-3-Hydroxytetradecanoyl-[acyl-carrier protein] + UDP-3-O-(3-hydroxytetradecanoyl)-D-glucosamine -> Acyl carrier protein + H+ + UDP-2,3-bis(3-hydroxytetradecanoyl)glucosamine | cytosol | 2.3.1.191 | lpxD [WP_025790675_1] | -
Lipid A disaccaride synthase | 2,3-Bis(3-hydroxytetradecanoyl)-beta-D-glucosaminyl 1-phosphate + UDP-2,3-bis(3-hydroxytetradecanoyl)glucosamine -> H+ + Lipid A Disaccharide + UDP | cytosol | 2.4.1.182 | lpxB [WP_025791833_1] | -
Tetraacyldisaccharide 4'kinase | ATP + Lipid A Disaccharide -> ADP + H+ + 2,3,2'3'-Tetrakis(beta-hydroxymyristoyl)-D-glucosaminyl-1,6-beta-D-glucosamine 1,4'-bisphosphate | cytosol | 2.7.1.130 | lpxK [WP_025791025_1] | -
UDP-sugar hydrolase | H2O + UDP-2,3-bis(3-hydroxytetradecanoyl)glucosamine -> 2 H+ + 2,3-Bis(3-hydroxytetradecanoyl)-beta-D-glucosaminyl 1-phosphate + UMP | cytosol | 3.6.1.54 | ACZ48L_RS05045 [WP_025791795_1] | -
Endotoxin Synthesis (myristoyl transferase) | KDO(2)-lipid IV(A) with laurate + Myristoyl-ACP (n-C14:0ACP) -> Acyl carrier protein + KDO(2)-lipid (A) | cytosol | 2.3.1.243 | - | -
Lipid A transport via ABC system (periplasm) | ATP [cytosol] + H2O [cytosol] + KDO(2)-lipid (A) [cytosol] -> ADP [cytosol] + H+ [cytosol] + Phosphate [cytosol] + KDO(2)-lipid (A) [periplasm] | several | - | ACZ48L_RS03850 [WP_025792445_1] or ACZ48L_RS05935 [WP_025792590_1] | -
Phosphoethanolamine transferase (c-C16:1) | KDO(2)-lipid (A) + Phosphatidylethanolamine (dihexadec-9enoyl, n-C16:1) -> 1,2-Diacyl-sn-glycerol (dihexadec-9-enoyl, n-C16:1) + Phosphoethanolamine KDO(2)-lipid (A) | periplasm | - | ACZ48L_RS07385 [WP_025792802_1] | -
Phosphoethanolamine lipid A transport via vector (periplasm to extracellular) | Phosphoethanolamine KDO(2)-lipid (A) [periplasm] -> Phosphoethanolamine KDO(2)-lipid (A) [extracellular space] | several | - | - | -
Endotoxin Synthesis (palmitoleoyl ACP) | Cis-hexadec-9-enoyl-[acyl-carrier protein] (n-C16:1) + KDO(2)-lipid IV(A) -> Acyl carrier protein + KDO(2)-lipid IV(A) with palmitoleoyl | cytosol | - | ACZ48L_RS05925 [WP_025792593_1] | -
Endotoxin Synthesis (myristoyl transferase) | KDO(2)-lipid IV(A) with palmitoleoyl + Myristoyl-ACP (n-C14:0ACP) -> Acyl carrier protein + Cold adapted KDO(2)-lipid (A) | cytosol | - | - | -
Lipid (cold) A transport via ABC system (periplasm) | ATP [cytosol] + H2O [cytosol] + Cold adapted KDO(2)-lipid (A) [cytosol] -> ADP [cytosol] + H+ [cytosol] + Phosphate [cytosol] + Cold adapted KDO(2)-lipid (A) [periplasm] | several | - | ACZ48L_RS03850 [WP_025792445_1] | -
Cold lipid A transport via vector (periplasm to extracellular) | Cold adapted KDO(2)-lipid (A) [periplasm] -> Cold adapted KDO(2)-lipid (A) [extracellular space] | several | - | - | -